Glycine, serine and threonine metabolism in Lactobacillus sp. HMSC17G08
Subsystem of Lactobacillus sp. HMSC17G08 (Tjmoutinho/Lactobacillus), a genome-scale metabolic model of Lactobacillus sp. HMSC17G08. It holds 20 reactions and 22 genes.
The model file names no subsystems; reactions are grouped by the subsystem or pathway that their identifiers have in BiGG, VMH, KEGG or MetaCyc, so a group may be only a fragment of its pathway.

reaction | equation | compartment | EC | gene rule | PMID
ATP:L-aspartate 4-phosphotransferase | ATP + L-Aspartate <=> ADP + 4-Phospho-L-aspartate | cytosol | 2.7.2.4 | 1581051_._3_._peg_._1226 or 1581051_._3_._peg_._2730 | -
L-Aspartate-4-semialdehyde:NADP+ oxidoreductase (phosphorylating) | NADPH + H+ + 4-Phospho-L-aspartate => NADP + Phosphate + L-Aspartate4-semialdehyde | cytosol | 1.2.1.11 | 1581051_._3_._peg_._1228 or 1581051_._3_._peg_._1228 | -
L-Homoserine:NAD+ oxidoreductase | NAD + L-Homoserine <=> NADH + H+ + L-Aspartate4-semialdehyde | cytosol | 1.1.1.3 | 1581051_._3_._peg_._2731 or 1581051_._3_._peg_._2731 | -
L-Homoserine:NADP+ oxidoreductase | NADP + L-Homoserine <=> NADPH + H+ + L-Aspartate4-semialdehyde | cytosol | 1.1.1.3 | 1581051_._3_._peg_._2731 or 1581051_._3_._peg_._2731 | -
ATP:(R)-glycerate 3-phosphotransferase | ATP + Glycerate <=> ADP + H+ + 3-Phosphoglycerate | cytosol | 2.7.1.31 | 1581051_._3_._peg_._2276 | -
3-Phospho-D-glycerate:NAD+ 2-oxidoreductase | NAD + 3-Phosphoglycerate <=> NADH + H+ + 3-Phosphonooxypyruvate | cytosol | 1.1.1.95 | 1581051_._3_._peg_._1420 or 1581051_._3_._peg_._2165 or 1581051_._3_._peg_._278 | -
D-Glycerate:NADP+ 2-oxidoreductase | NADP + Glycerate <=> NADPH + H+ + Hydroxypyruvate | cytosol | 1.1.1.79, 1.1.1.81 | 1581051_._3_._peg_._87 or 1581051_._3_._peg_._87 | -
D-Glycerate:NAD+ 2-oxidoreductase | NAD + Glycerate <=> NADH + H+ + Hydroxypyruvate | cytosol | 1.1.1.26, 1.1.1.29, 1.1.1.81 | 1581051_._3_._peg_._87 or 1581051_._3_._peg_._87 or 1581051_._3_._peg_._87 | -
ATP:L-homoserine O-phosphotransferase | ATP + L-Homoserine <=> ADP + H+ + O-Phospho-L-homoserine | cytosol | 2.7.1.39 | 1581051_._3_._peg_._2733 | -
O-phospho-L-homoserine phosphate-lyase (adding water;L-threonine-forming) | H2O + O-Phospho-L-homoserine => Phosphate + L-Threonine | cytosol | 4.2.3.1, 4.2.99.2 | 1581051_._3_._peg_._2732 | -
rxn12191 | NADP + Choline <=> NADPH + H+ + Betaine aldehyde | cytosol | 1.1.1.-, 1.1.1.1 | 1581051_._3_._peg_._1504 or 1581051_._3_._peg_._2449 | -
choline dehydrogenase | NAD + Choline <=> NADH + H+ + Betaine aldehyde | cytosol | 1.1.1.1 | 1581051_._3_._peg_._1504 or 1581051_._3_._peg_._2449 | -
L-cystathionine cysteine-lyase (deaminating; 2-oxobutanoate-forming) | H2O + Cystathionine => NH3 + L-Cysteine + 2-Oxobutyrate | cytosol | 4.4.1.1 | 1581051_._3_._peg_._525 | -
S-Adenosyl-L-methionine:glycine N-methyltransferase | S-Adenosyl-homocysteine + H+ + Sarcosine => S-Adenosyl-L-methionine + Glycine | cytosol | 2.1.1.156, 2.1.1.162, 2.1.1.20 | - | -
5,10-Methylenetetrahydrofolate:glycine hydroxymethyltransferase | H2O + Glycine + 5-10-Methylenetetrahydrofolate <=> L-Serine + Tetrahydrofolate | cytosol | 2.1.2.1 | 1581051_._3_._peg_._591 | -
L-serine ammonia-lyase | L-Serine => NH3 + Pyruvate | cytosol | 4.2.1.13, 4.3.1.17, 4.3.1.19 | 1581051_._3_._peg_._2546 and 1581051_._3_._peg_._2547 | -
L-serine hydro-lyase [adding 1-C-(indol-3-yl)glycerol 3-phosphate; L-tryptophan and glyceraldehyde-3-phosphate-forming] | L-Serine + Indoleglycerol phosphate => H2O + L-Tryptophan + Glyceraldehyde3-phosphate | cytosol | 4.2.1.20 | 1581051_._3_._peg_._1208 and 1581051_._3_._peg_._1209 | -
S-aminomethyldihydrolipoylprotein:(6S)-tetrahydrofolate aminomethyltransferase (ammonia-forming) | Tetrahydrofolate + S-Aminomethyldihydrolipoylprotein => NH3 + 5-10-Methylenetetrahydrofolate + Dihydrolipolprotein | cytosol | 2.1.2.10 | 1581051_._3_._peg_._571 or 1581051_._3_._peg_._2496 | -
dihydrolipoylprotein:NAD+ oxidoreductase | NAD + Dihydrolipolprotein <=> NADH + H+ + Lipoylprotein | cytosol | 1.8.1.4 | 1581051_._3_._peg_._571 or 1581051_._3_._peg_._571 | -
L-Arginine:glycine amidinotransferase | Glycine + L-Arginine <=> Ornithine + Glycocyamine | cytosol | 2.1.4.1 | 1581051_._3_._peg_._1709 | -

Genes: 1581051_._3_._peg_._2546, 1581051_._3_._peg_._2547, 1581051_._3_._peg_._571, 1581051_._3_._peg_._1226, 1581051_._3_._peg_._2730, 1581051_._3_._peg_._2276, 1581051_._3_._peg_._591, 1581051_._3_._peg_._2731, 1581051_._3_._peg_._1228, 1581051_._3_._peg_._87, 1581051_._3_._peg_._2733, 1581051_._3_._peg_._1709, 1581051_._3_._peg_._1504, 1581051_._3_._peg_._2449, 1581051_._3_._peg_._2732, 1581051_._3_._peg_._1420, 1581051_._3_._peg_._2165, 1581051_._3_._peg_._278, 1581051_._3_._peg_._2496, 1581051_._3_._peg_._525, 1581051_._3_._peg_._1208, 1581051_._3_._peg_._1209